AGORA2 Enterococcus faecium E2297: Vitamin B2 metabolism
Organism: Enterococcus faecium E2297
4 reactions and 5 genes.

- 4 Fe2+ + 4 H+ + O2 => 4 Fe3+ + 2 H2O in the cytosol. Ferroxidase (EC 1.16.3.1), encoded by OKG_RS15455. MetaNetX MNXR2250.
- ATP + GTP => AMP + Guanosine 3-diphosphate 5-triphosphate + H+ in the cytosol. GTP diphosphokinase (EC 2.7.6.5), encoded by (OKG_RS14120 or OKG_RS19610) or OKG_RS14225. MetaNetX MNXR69192.
- ATP + Riboflavin => ADP + FMN + H+ in the cytosol. Riboflavin Kinase (EC 2.7.1.26), encoded by 1138920.3.2250_17_19.peg. KEGG R00549; MetaNetX MNXR103429.
- ATP + FMN + H+ => FAD + Diphosphate in the cytosol. FMN Adenylyltransferase (EC 2.7.7.2), encoded by 1138920.3.2250_17_19.peg. Rhea 17240; KEGG R00161; MetaNetX MNXR95501.